ModelinRefCondition_pgp183_9_12_15_c (bgoli/cbmpy-dev): Vitamins and Cofactor Biosynthesis
Organism: an organism or community that the file does not name
4 reactions.
The model file names no subsystems; reactions are grouped by the subsystem or pathway that their identifiers have in BiGG, VMH, KEGG or MetaCyc, so a group may be only a fragment of its pathway.

1. cob(II)yrinic acid a,c-diamide reductase
   NADH + 2 Cob(II)yrinate a,c diamide → H+ + NAD+ + 2 Cob(I)yrinate a,c diamide  (cytosol)

2. phosphopantothenate-cysteine ligase, EC 6.3.2.5
   CTP + L-Cysteine + D-4'-Phosphopantothenate → H+ + Phosphate + CDP + N-((R)-4-Phosphopantothenoyl)-L-cysteine  (cytosol)

3. adenosylcobinamide-phosphate synthase, EC 6.3.1.10
   ATP + Adenosyl cobyrinate hexaamide, Adenosylcobyric acid + D-1-Aminopropan-2-ol O-phosphate → ADP + H+ + Adenosyl cobinamide phosphate + Phosphate  (cytosol)

4. adenosylcobinamide-phosphate synthase, EC 6.3.1.10
   ATP + Adenosyl cobyrinate hexaamide, Adenosylcobyric acid + 1-Aminopropan-2-ol → ADP + H+ + Phosphate + Adenosyl cobinamide  (cytosol)